AGORA2 Acinetobacter calcoaceticus ANC 3680: Glutamate metabolism
Organism: Acinetobacter calcoaceticus ANC 3680
13 reactions and 17 genes.

- D-Glutamate <=> 5-Oxo-D-proline + H2O in the cytosol. D-Glutamate hydro-lyase (cyclizing), encoded by WP_003650703.1 or F937_RS09150.
- D-Glutamate <=> L-glutamate in the cytosol. glutamate racemase (EC 5.1.1.3), encoded by 1217653.3.502.peg or 1217653.3.969.peg.
- 2-Oxoglutarate + L-alanine <=> L-glutamate + Pyruvate in the cytosol. L-Alanine Transaminase (EC 2.6.1.2), encoded by 1217653.3.1523.peg.
- ATP + L-glutamate + H+ <=> ADP + L-Glutamyl 1-phosphate in the cytosol. ATP:L-glutamate 1-phosphotransferase, encoded by F937_RS13860 or WP_005041130.1.
- ATP + L-glutamate + Ammonium => ADP + L-glutamine + H+ + phosphate in the cytosol. Glutamine Synthetase (EC 6.3.1.2), encoded by 1217653.3.1658_18.peg.
- L-glutamine + H2O => L-glutamate + Ammonium in the cytosol. glutaminase (EC 1.4.1.13, 1.4.7.1, 3.5.1.2, 3.5.1.38, 4.3.3.6, 6.3.4.2, 6.3.5.2, 6.3.5.4, 6.3.5.5), encoded by 1217653.3.3410.peg.
- L-glutamate + H2O + NAD+ => 2-Oxoglutarate + H+ + NADH + Ammonium in the cytosol. glutamate dehydrogenase (NAD) (EC 1.4.1.4), encoded by 1217653.3.1248.peg.
- 4-Aminobutanoate + 2-Oxoglutarate => L-glutamate + Succinic semialdehyde in the cytosol. 4-aminobutyrate transaminase (EC 2.6.1.19), encoded by F937_RS05595.
- L-glutamate + H2O + NADP+ <=> 2-Oxoglutarate + H+ + NADPH + Ammonium in the cytosol. glutamate dehydrogenase (NADP) (EC 1.4.1.4), encoded by 1217653.3.1248.peg or 1217653.3.3343_8.peg.
- 2 L-glutamate + NADP+ <=> 2-Oxoglutarate + L-glutamine + H+ + NADPH in the cytosol. L-Glutamate:NADP+ oxidoreductase (transaminating) (EC 1.4.1.13), encoded by F937_RS06115 and F937_RS06110.
- 2-Oxoglutarate + L-glutamine + H+ + NADH => 2 L-glutamate + NAD+ in the cytosol. glutamate synthase (NADH2) (EC 1.4.1.13), encoded by 1217653.3.1195_1.peg or 1217653.3.1196_2.peg.
- 1-Pyrroline-5-carboxylate + 2 H2O + NAD+ => L-glutamate + H+ + NADH in the cytosol. 1-pyrroline-5-carboxylate dehydrogenase (EC 1.5.1.12), encoded by F937_RS13940.
- L-Glutamate 5-semialdehyde + H2O + NAD+ => L-glutamate + 2 H+ + NADH in the cytosol. 1-pyrroline-5-carboxylate dehydrogenase (EC 1.5.1.12), encoded by F937_RS13940.

Genes: F937_RS05595, 1217653.3.1523.peg, F937_RS13860, WP_005041130.1, 1217653.3.1658_18.peg, 1217653.3.1248.peg, 1217653.3.3343_8.peg, WP_003650703.1, F937_RS09150, 1217653.3.3410.peg, F937_RS06115, F937_RS06110, 1217653.3.502.peg, 1217653.3.969.peg, 1217653.3.1195_1.peg, 1217653.3.1196_2.peg, F937_RS13940